1812935.7 (emmamglass/ProbioticsAndWomensHealth): Glutathione metabolism
Organism: Enterobacter roggenkampii
13 reactions and 19 genes.
The model file names no subsystems; reactions are grouped by the subsystem or pathway that their identifiers have in BiGG, VMH, KEGG or MetaCyc, so a group may be only a fragment of its pathway.
Gene identifiers with a prefix, such as bph:Bphy_4543, appear to be sequence matches in KEGG and can belong to other species.

1. (5-Glutamyl)-peptide:amino-acid 5-glutamyltransferase, EC 2.3.2.2
   R-S-Glutathione + H2O ⇌ R-S-Cysteinylglycine + L-Glutamate  (cytosol)
   Genes: bph:Bphy_4543 or ern:BFV67_01410 or ecls:LI67_005275

2. Glutathione Gamma-Glutamylaminopeptidase, EC 2.3.2.2, 3.4.19.13
   H2O + GSH ⇌ L-Glutamate + Cys-Gly  (cytosol)
   Genes: bph:Bphy_4543 or ern:BFV67_01410 or ecls:LI67_005275

3. Gamma-Glutamylcysteine Synthetase, EC 6.3.2.2
   ATP + L-Glutamate + L-Cysteine → gamma-Glutamylcysteine + ADP + Phosphate + H+  (cytosol)
   Genes: ern:BFV67_17150

4. Glutathione Synthase, EC 6.3.2.3
   ATP + Glycine + gamma-Glutamylcysteine → ADP + Phosphate + GSH + H+  (cytosol)
   Genes: ern:BFV67_18240

5. Glutathione:L-Amino-Acid 5-Glutamyltransferase, EC 2.3.2.2
   GSH + L-Amino acid ⇌ (5-L-Glutamyl)-L-amino acid + Cys-Gly  (cytosol)
   Genes: bph:Bphy_4543 or ern:BFV67_01410 or ecls:LI67_005275

6. L-cysteinylglycine dipeptidase, EC 3.4.11.1, 3.4.11.2, 3.4.11.23
   H2O + Cys-Gly ⇌ Glycine + L-Cysteine  (cytosol)
   Genes: ern:BFV67_19620 or hsd:SD1D_1627 or ern:BFV67_16410 or nco:AAW31_09975 or ern:BFV67_04200 or aba:Acid345_1504 or ern:BFV67_07305

7. Cytosol Aminopeptidase, EC 3.4.11.1, 3.4.11.2, 3.4.11.23
   H2O + R-S-Cysteinylglycine ⇌ R-S-Alanine + Glycine  (cytosol)
   Genes: ern:BFV67_19620 or hsd:SD1D_1627 or ern:BFV67_16410 or nco:AAW31_09975 or ern:BFV67_04200 or aba:Acid345_1504 or ern:BFV67_07305

8. gamma-L-Glutamyl-L-cysteinyl-glycine:spermidine ligase (ADP-forming), EC 6.3.1.8, 6.3.1.9
   Spermidine + ATP + GSH → Glutathionylspermidine + ADP + Phosphate + H+  (cytosol)
   Genes: ern:BFV67_18410 or saga:M5M_11030

9. gamma-L-Glutamyl-L-cysteinyl-glycine:spermidine amidase, EC 3.5.1.-, 3.5.1.78
   H2O + Glutathionylspermidine ⇌ GSH + Spermidine  (cytosol)
   Genes: ern:BFV67_18410 or saga:M5M_11030

10. GLUTATHIONE PEROXIDASE 6, EC 1.11.1.9
   H2O2 + 2 GSH → 2 H2O + Oxidized glutathione  (cytosol)
   Genes: ern:BFV67_08730 or ern:BFV67_09900

11. Glutathione Reductase (Nadph), EC 1.6.4.2, 1.8.1.7
   NADPH + H+ + Oxidized glutathione ⇌ NADP + 2 GSH  (cytosol)
   Genes: ern:BFV67_20900

12. Isocitrate Dehydrogenase (Nadp+), EC 1.1.1.42
   NADP + Isocitrate → NADPH + CO2 + 2-Oxoglutarate  (cytosol)
   Genes: ern:BFV67_08350

13. S-adenosylmethioninamine:cadaverine 3-aminopropyltransferase, EC 2.5.1.16
   Cadaverine + S-Adenosylmethioninamine ⇌ Aminopropylcadaverine + H+ + 5-Methylthioadenosine  (cytosol)
   Genes: ern:BFV67_03665